Fatty acid elongation in Lacticaseibacillus paracasei
Subsystem of Lactobacillus paracasei strain Lpc-37 (Tjmoutinho/Lactobacillus), a genome-scale metabolic model of Lacticaseibacillus paracasei. It holds 6 reactions and 1 gene.
The model file names no subsystems; reactions are grouped by the subsystem or pathway that their identifiers have in BiGG, VMH, KEGG or MetaCyc, so a group may be only a fragment of its pathway.

1. Hexanoyl-CoA:acetyl-CoA C-acyltransferase, EC 2.3.1.16
   Acetyl-CoA + Hexanoyl-CoA <-> CoA + 3-Oxooctanoyl-CoA  (cytosol)
   Genes: 1597_._137_._peg_._684

2. Octanoyl-CoA:acetyl-CoA C-acyltransferase, EC 2.3.1.16
   Acetyl-CoA + Octanoyl-CoA <-> CoA + 3-Oxodecanoyl-CoA  (cytosol)
   Genes: 1597_._137_._peg_._684

3. myristoyl-CoA:acetylCoA C-myristoyltransferase, EC 2.3.1.155, 2.3.1.16
   Acetyl-CoA + Myristoyl-CoA <-> CoA + 3-Oxopalmitoyl-CoA  (cytosol)
   Genes: 1597_._137_._peg_._684

4. Decanoyl-CoA:acetyl-CoA C-acyltransferase, EC 2.3.1.16
   Acetyl-CoA + Decanoyl-CoA <-> CoA + 3-Oxododecanoyl-CoA  (cytosol)
   Genes: 1597_._137_._peg_._684

5. butanoyl-CoA:acetyl-CoA C-butanoyltransferase, EC 2.3.1.16, 2.3.1.9
   Acetyl-CoA + Butyryl-CoA <-> CoA + 3-Oxohexanoyl-CoA  (cytosol)
   Genes: 1597_._137_._peg_._684 or 1597_._137_._peg_._684

6. Lauroyl-CoA:acetyl-CoA C-acyltransferase, EC 2.3.1.16
   Acetyl-CoA + Lauroyl-CoA <-> CoA + 3-Oxotetradecanoyl-CoA  (cytosol)
   Genes: 1597_._137_._peg_._684